B. stercoris H1 (complicatedZ/CGP): Histidine metabolism
Organism: an organism or community that the file does not name
14 reactions and 12 genes.
The model file names no subsystems; reactions are grouped by the subsystem or pathway that their identifiers have in BiGG, VMH, KEGG or MetaCyc, so a group may be only a fragment of its pathway.

1. 5-Amino-2-oxopentanoate:2-oxoglutarate aminotransferase, EC 2.6.1.9
   2-Oxoglutarate + L-histidinol-phosphate <=> L-Glutamate + imidazole acetol-phosphate  (cytosol)
   Genes: DHLNFPBA_01190

2. 5-Formiminotetrahydrofolate:L-glutamate N-formiminotransferase, EC 2.1.2.5
   L-Glutamate + 5-Formiminotetrahydrofolate <=> Tetrahydrofolate + N-Formimino-L-glutamate  (cytosol)
   Genes: DHLNFPBA_03436 or DHLNFPBA_03436

3. 1-(5-phospho-D-ribosyl)-ATP:diphosphate phospho-alpha-D-ribosyl-transferase, EC 2.4.2.17
   ATP + PRPP => PPi + H+ + Phosphoribosyl-ATP  (cytosol)
   Genes: DHLNFPBA_01188

4. Phosphoribosyl-ATP pyrophosphohydrolase, EC 3.6.1.31
   H2O + Phosphoribosyl-ATP => PPi + 2 H+ + Phosphoribosyl-AMP  (cytosol)
   Genes: DHLNFPBA_02155

5. 1-(5-phospho-D-ribosyl)-AMP 1,6-hydrolase, EC 3.5.4.19
   H2O + Phosphoribosyl-AMP <=> phosphoribosylformiminoaicar-phosphate  (cytosol)
   Genes: DHLNFPBA_02155

6. N-(5'-Phospho-D-ribosylformimino)-5-amino-1- (5''-phospho-D-ribosyl)-4-imidazolecarboxamide ketol-isomerase, EC 5.3.1.16
   H+ + phosphoribosylformiminoaicar-phosphate <=> phosphoribulosylformimino-AICAR-phosphate  (cytosol)
   Genes: DHLNFPBA_02157

7. Imidazole-glycerol-3-phosphate synthase, EC 2.4.2.-, 4.1.3.-, 4.3.2.10
   L-Glutamine + phosphoribulosylformimino-AICAR-phosphate => L-Glutamate + 2 H+ + D-erythro-imidazol-glycerol-phosphate + AICAR  (cytosol)
   Genes: DHLNFPBA_02158 or DHLNFPBA_02156

8. D-erythro-1-(Imidazol-4-yl)glycerol 3-phosphate hydro-lyase, EC 4.2.1.19
   D-erythro-imidazol-glycerol-phosphate => H2O + imidazole acetol-phosphate  (cytosol)
   Genes: DHLNFPBA_01191

9. L-Histidinol-phosphate phosphohydrolase, EC 3.1.3.15
   H2O + L-histidinol-phosphate => Phosphate + L-Histidinol  (cytosol)
   Genes: DHLNFPBA_01191

10. L-Histidinol:NAD+ oxidoreductase, EC 1.1.1.23
   NAD + L-Histidinol <=> NADH + H+ + L-Histidinal  (cytosol)
   Genes: DHLNFPBA_01189

11. L-Histidinal:NAD+ oxidoreductase, EC 1.1.1.23
   H2O + NAD + L-Histidinal => NADH + 2 H+ + L-Histidine  (cytosol)
   Genes: DHLNFPBA_01189

12. L-histidine ammonia-lyase (urocanate-forming), EC 4.3.1.3
   L-Histidine => NH3 + Urocanate  (cytosol)
   Genes: DHLNFPBA_03439

13. 4,5-Dihydro-4-oxo-5-imidazolepropanoate hydro-lyase, EC 4.2.1.49
   H+ + 4-Imidazolone-5-propanoate <=> H2O + Urocanate  (cytosol)
   Genes: DHLNFPBA_03435

14. 4-imidazolone-5-propanoate amidohydrolase, EC 3.5.2.7
   H2O + H+ + 4-Imidazolone-5-propanoate => N-Formimino-L-glutamate  (cytosol)
   Genes: DHLNFPBA_03437